One subsystem of KBase model GCF_000012745.1, a genome-scale metabolic model of Thiobacillus denitrificans ATCC 25259: 6 reactions and 5 genes.
The model file names no subsystems; reactions are grouped by the subsystem or pathway that their identifiers have in BiGG, VMH, KEGG or MetaCyc, so a group may be only a fragment of its pathway.

1. ATP:4-amino-5-hydroxymethyl-2-methylpyrimidine 5-phosphotransferase, EC 2.7.1.49
   ATP + Toxopyrimidine <-> ADP + H+ + 4-Amino-5-phosphomethyl-2-methylpyrimidine  (cytosol)
   Genes: TBD_RS12825

2. ATP:4-amino-2-methyl-5-phosphomethylpyrimidine phosphotransferase, EC 2.7.4.7
   ATP + H+ + 4-Amino-5-phosphomethyl-2-methylpyrimidine <-> ADP + 4-Amino-2-methyl-5-diphosphomethylpyrimidine  (cytosol)
   Genes: TBD_RS12825

3. 2-methyl-4-amino-5-hydroxymethylpyrimidine-diphosphate:4-methyl-5-(2-phosphoethyl)-thiazole 2-methyl-4-aminopyridine-5-methenyltransferase, EC 2.5.1.3
   4-Methyl-5--2-phosphoethyl-thiazole + 4-Amino-2-methyl-5-diphosphomethylpyrimidine <-> PPi + Thiamine phosphate  (cytosol)
   Genes: TBD_RS12830

4. ATP:thiamin-phosphate phosphotransferase, EC 2.7.4.16
   ATP + H+ + Thiamine phosphate <-> ADP + TPP  (cytosol)
   Genes: TBD_RS11010

5. glycine oxidase, EC 1.4.3.19
   Glycine -> 3 H+ + Iminoglycine  (cytosol)
   Genes: TBD_RS09360

6. 1-Deoxy-D-xylulose-5-phosphate pyruvate-lyase (carboxylating), EC 2.2.1.7
   Pyruvate + H+ + Glyceraldehyde3-phosphate -> CO2 + 1-deoxy-D-xylulose5-phosphate  (cytosol)
   Genes: TBD_RS04455

Subsystem: Thiamine metabolism